GCA_003269275.1 (dienerlab/2026_strain_course): glyphosate degradation III
Organism: an organism or community that the file does not name
3 reactions and 2 genes.

1. diphosphate phosphohydrolase, EC 3.6.1.1
   H2O + PPi => 2 Phosphate + H+  (cytosol)
   Genes: QLTS01000002_1_16 or QLTS01000008_1_63

2. Triphosphate phosphohydrolase, EC 3.6.1.1
   H2O + Triphosphate => PPi + Phosphate + H+  (cytosol)
   Genes: QLTS01000002_1_16 or QLTS01000008_1_63

3. GMP:diphosphate 5-phospho-alpha-D-ribosyltransferase, EC 2.4.2.22
   PRPP + Guanine => PPi + H+ + GMP  (cytosol)